# Cardiolipin Biosynthesis CL(18:0/20:3(11Z,14Z,17Z)/18:4(6Z,9Z,12Z,15Z)/20:5(5Z,8Z,11Z,14Z,17Z)) (SMP0331824)

Organism: Mus musculus
Category: Metabolite Pathway / Metabolic

## Description
Cardiolipin (CL) is an important component of the inner mitochondrial membrane where it constitutes about 20% of the total lipid composition. It is essential for the optimal function of numerous enzymes that are involved in mitochondrial energy metabolism (Wikipedia). Cardiolipin biosynthesis occurs mainly in the mitochondria, but there also exists an alternative synthesis route for CDP-diacylglycerol that takes place in the endoplasmic reticulum. This second route may supplement this pathway. All membrane-localized enzymes are coloured dark green in the image. First, dihydroxyacetone phosphate (or glycerone phosphate) from glycolysis is used by the cytosolic enzyme glycerol-3-phosphate dehydrogenase [NAD(+)] to synthesize sn-glycerol 3-phosphate. Second, the mitochondrial outer membrane enzyme glycerol-3-phosphate acyltransferase esterifies an acyl-group to the sn-1 position of sn-glycerol 3-phosphate to form 1-acyl-sn-glycerol 3-phosphate (lysophosphatidic acid or LPA). Third, the enzyme 1-acyl-sn-glycerol-3-phosphate acyltransferase converts LPA into phosphatidic acid (PA or 1,2-diacyl-sn-glycerol 3-phosphate) by esterifying an acyl-group to the sn-2 position of the glycerol backbone. PA is then transferred to the inner mitochondrial membrane to continue cardiolipin synthesis. Fourth, magnesium-dependent phosphatidate cytidylyltransferase catalyzes the conversion of PA into CDP-diacylglycerol. Fifth, CDP-diacylglycerol--glycerol-3-phosphate 3-phosphatidyltransferase synthesizes phosphatidylglycerophosphate (PGP). Sixth, phosphatidylglycerophosphatase and protein-tyrosine phosphatase dephosphorylates PGP to form phosphatidylglycerol (PG). Last, cardiolipin synthase catalyzes the synthesis of cardiolipin by transferring a phosphatidyl group from a second CDP-diacylglycerol to PG. It requires a divalent metal cation cofactor.

## References
PMID 3027100, PMID 3755721, PMID 3015943, PMID 1721057, PMID 16682971, PMID 16141072